Sphingolipid metabolism in Micromonospora aurantiaca (strain ATCC 27029 / DSM 43813 / JCM 10878 / NBRC 16125 / INA 9442)
Subsystem of Path2Models BMID000000141622, a genome-scale metabolic model of Micromonospora aurantiaca (strain ATCC 27029 / DSM 43813 / JCM 10878 / NBRC 16125 / INA 9442). It holds 3 reactions and 3 genes.
The model assigns no subsystems; reactions are grouped by the KEGG pathway of their KEGG reaction, so a group may be only a fragment of its pathway. Arrows are two-way because the pipeline did not curate directions.

reaction | equation | compartment | EC | gene rule | PMID
Digalactosylceramide galactohydrolase | H2O + lactosyl-N-acylsphingosine <=> D-galactosyl-N-acylsphingosine + D-galactopyranose | intracellular | 3.2.1.22 | Micau_1711 | -
Acylneuraminyl hydrolase | H2O + GM4 <=> H(+) + N-acetylneuraminate + D-galactosyl-N-acylsphingosine | intracellular | 3.2.1.18 | Micau_2667 | -
Sulfatide sulfohydrolase | 2 H(+) + D-galactosyl-N-acylsphingosine + sulfate <=> galactosylceramide sulfate + H2O | intracellular | 3.1.6.1, 3.1.6.8 | Micau_5081 | -